beta-Alanine metabolism in Acinetobacter baumannii strain 470.1867
Subsystem of iCN718 strain model 470.1867, a genome-scale metabolic model of Acinetobacter baumannii strain 470.1867. It holds 5 reactions and 7 genes.

1. Beta-Aminopropion aldehyde NAD+ oxidoreductase
   Beta-Aminopropion aldehyde + H2O + Nicotinamide adenine dinucleotide => Beta-Alanine + 2 H+ + Nicotinamide adenine dinucleotide - reduced  (cytosol)
   Genes: ABAYE1028 or ABAYE1460 or ABAYE2333 or ABAYE2837

2. B alanine pyruvate aminotransferase, EC 2.6.1.18
   Beta-Alanine + Pyruvate <=> L-Alanine + Malonate semialdehyde  (cytosol)
   Genes: ABAYE1295

3. ALAB
   2-Oxoglutarate + Beta-Alanine <=> L-Glutamate + All-trans-Octaprenyl diphosphate  (cytosol)

4. Aspartate 1-decarboxylase, EC 4.1.1.11, 4.1.1.15
   L-Aspartate + H+ => Beta-Alanine + CO2  (cytosol)
   Genes: ABAYE2984

5. CAO
   1 3 Diaminopropane + O2 <=> 3 Aminopropanal + Hydrogen peroxide + Ammonium  (cytosol)
   Genes: tynA